EMBL GEMs Microbacterium oleivorans NBRC 103075: Aromatic Acid Breakdown
Organism: Microbacterium oleivorans NBRC 103075
3 reactions and 2 genes.
The model file names no subsystems; reactions are grouped by the subsystem or pathway that their identifiers have in BiGG, VMH, KEGG or MetaCyc, so a group may be only a fragment of its pathway.

1. HPA permease
   H+ [periplasm] + 3 Hydroxyphenylacetic acid [periplasm] => H+ [cytosol] + 3 Hydroxyphenylacetic acid [cytosol]
   Genes: WP_060914877.1

2. HPA monooxygenase, EC 1.14.14.9
   H+ + Nicotinamide adenine dinucleotide - reduced + O2 + 3 Hydroxyphenylacetic acid => H2O + Nicotinamide adenine dinucleotide + 3-4-Dihydroxyphenylacetate  (cytosol)

3. Phenylacetic acid transport via outer membrane porin
   Phenylacetic acid [extracellular space] <=> Phenylacetic acid [periplasm]
   Genes: BWL13_RS09095 [WP_036312159_1]

Genes: WP_060914877.1, BWL13_RS09095